A KEGG organism pathway
Organism: Mycolicibacterium neoaurum NRRL B-3805 (Prokaryotes > Bacteria > Actinomycetota > Mycolicibacterium)
Derived from the reference map by orthology, which does not show that the pathway is active here.

Reaction sequence 1
1) ADP => dADP. dADP + Thioredoxin disulfide + H2O <=> Thioredoxin + ADP (R02017, EC 1.17.4.1). Catalysed by ribonucleoside-diphosphate reductase alpha chain: MyAD_10030; ribonucleoside-diphosphate reductase beta chain: MyAD_10100.
2) dADP <=> dATP. ATP + dADP <=> ADP + dATP (R01137, EC 2.7.4.6). Catalysed by nucleoside-diphosphate kinase: MyAD_18805.
3) New starting compound: GDP => dGDP. dGDP + Thioredoxin disulfide + H2O <=> GDP + Thioredoxin (R02019, EC 1.17.4.1). Catalysed by ribonucleoside-diphosphate reductase alpha chain: MyAD_10030; ribonucleoside-diphosphate reductase beta chain: MyAD_10100.
4) dGDP <=> dGTP. ATP + dGDP <=> ADP + dGTP (R01857, EC 2.7.4.6). Catalysed by nucleoside-diphosphate kinase: MyAD_18805.
5) New starting compound: CDP => dCDP. dCDP + Thioredoxin disulfide + H2O <=> Thioredoxin + CDP (R02024, EC 1.17.4.1). Catalysed by ribonucleoside-diphosphate reductase alpha chain: MyAD_10030; ribonucleoside-diphosphate reductase beta chain: MyAD_10100.
6) dCDP <=> dCTP. ATP + dCDP <=> ADP + dCTP (R02326, EC 2.7.4.6). Catalysed by nucleoside-diphosphate kinase: MyAD_18805.
7) New starting compound: UDP <=> dUDP. dUDP + Thioredoxin disulfide + H2O <=> Thioredoxin + UDP (R02018, EC 1.17.4.1). Catalysed by ribonucleoside-diphosphate reductase alpha chain: MyAD_10030; ribonucleoside-diphosphate reductase beta chain: MyAD_10100.
8) dUDP <=> dUTP. ATP + dUDP <=> ADP + dUTP (R02331, EC 2.7.4.6). Catalysed by nucleoside-diphosphate kinase: MyAD_18805.

Reaction sequence 2
1) UDP <=> dUDP. Reaction R02018 (MyAD_10030, MyAD_10100), as in step 7 of reaction sequence 1.
2) dUDP <=> dUTP. Reaction R02331 (MyAD_18805), as in step 8 of reaction sequence 1.
3) dUTP => dUMP. dUTP + H2O <=> dUMP + Diphosphate (R02100, EC 3.6.1.23). Catalysed by dUTP diphosphatase: MyAD_11870.
4) dUMP => dTMP. dUMP + 5,10-Methylenetetrahydrofolate <=> Dihydrofolate + dTMP (R02101, EC 2.1.1.45). Catalysed by thymidylate synthase: MyAD_11470.
5) dTMP => dTDP. ATP + dTMP <=> ADP + dTDP (R02094, EC 2.7.4.9). Catalysed by dTMP kinase: MyAD_08355.
6) dTDP <=> dTTP. ATP + dTDP <=> ADP + dTTP (R02093, EC 2.7.4.6). Catalysed by nucleoside-diphosphate kinase: MyAD_18805.

Reaction sequence 3
1) IMP => Xanthosine 5'-phosphate. IMP + NAD+ + H2O <=> Xanthosine 5'-phosphate + NADH + H+ (R01130, EC 1.1.1.205). Catalysed by IMP dehydrogenase: MyAD_07370, MyAD_07375.
2) Xanthosine 5'-phosphate => GMP. ATP + Xanthosine 5'-phosphate + Ammonia <=> AMP + Diphosphate + GMP (R01230, EC 6.3.5.2). Catalysed by GMP synthase (glutamine-hydrolysing): MyAD_07405. Alternatively: ATP + Xanthosine 5'-phosphate + L-Glutamine + H2O <=> AMP + Diphosphate + GMP + L-Glutamate (R01231, EC 6.3.5.2). Catalysed by GMP synthase (glutamine-hydrolysing): MyAD_07405.
3) GMP <=> GDP. ATP + GMP <=> ADP + GDP (R00332, EC 2.7.4.8). Catalysed by guanylate kinase: MyAD_12730.
4) GDP <=> GTP. ATP + GDP <=> ADP + GTP (R00330, EC 2.7.4.6). Catalysed by nucleoside-diphosphate kinase: MyAD_18805.

Reaction sequence 4
1) UMP <=> UDP. ATP + UMP <=> ADP + UDP (R00158, EC 2.7.4.22). Catalysed by uridylate kinase: pyrH (MyAD_11025).
2) UDP <=> UTP. ATP + UDP <=> ADP + UTP (R00156, EC 2.7.4.6). Catalysed by nucleoside-diphosphate kinase: MyAD_18805.
3) UTP => CTP. ATP + UTP + Ammonia <=> ADP + Orthophosphate + CTP (R00571, EC 6.3.4.2). Catalysed by CTP synthase: MyAD_16745. Alternatively: ATP + UTP + L-Glutamine + H2O <=> ADP + Orthophosphate + CTP + L-Glutamate (R00573, EC 6.3.4.2). Catalysed by CTP synthase: MyAD_16745.
4) CTP <=> CDP. ATP + CDP <=> ADP + CTP (R00570, EC 2.7.4.6). Catalysed by nucleoside-diphosphate kinase: MyAD_18805.

Reaction sequence 5 (genes listed for only part of it)
1) AMP => IMP. Reaction R00181. No gene is listed for this step.
2) IMP => Inosine. IMP + H2O <=> Inosine + Orthophosphate (R01126, EC 3.1.3.5). Catalysed by 5'-nucleotidase: MyAD_14610.
3) From the substrate of step 1: AMP => Adenosine. AMP + H2O <=> Adenosine + Orthophosphate (R00183, EC 3.1.3.5). Catalysed by 5'-nucleotidase: MyAD_14610.
4) Adenosine => Inosine. Adenosine + H2O <=> Inosine + Ammonia (R01560, EC 3.5.4.4). Catalysed by adenosine deaminase: MyAD_07835; purine-nucleoside/S-methyl-5'-thioadenosine phosphorylase / adenosine deaminase: MyAD_17415.
5) Inosine <=> Hypoxanthine. Inosine + Orthophosphate <=> Hypoxanthine + alpha-D-Ribose 1-phosphate (R01863, EC 2.4.2.1). Catalysed by purine-nucleoside phosphorylase: MyAD_07885; purine-nucleoside/S-methyl-5'-thioadenosine phosphorylase / adenosine deaminase: MyAD_17415; purine/pyrimidine-nucleoside phosphorylase: MyAD_05910.
6) Hypoxanthine => Xanthine. Hypoxanthine + NAD+ + H2O <=> Xanthine + NADH + H+ (R01768, EC 1.17.1.4). Catalysed by xanthine dehydrogenase YagR molybdenum-binding subunit: MyAD_10130; xanthine dehydrogenase YagS FAD-binding subunit: MyAD_10140; xanthine dehydrogenase YagT iron-sulfur-binding subunit: MyAD_10135.
7) Xanthine => Urate. Xanthine + NAD+ + H2O <=> Urate + NADH + H+ (R02103, EC 1.17.1.4). Catalysed by xanthine dehydrogenase YagR molybdenum-binding subunit: MyAD_10130; xanthine dehydrogenase YagS FAD-binding subunit: MyAD_10140; xanthine dehydrogenase YagT iron-sulfur-binding subunit: MyAD_10135.

Reaction sequence 6
1) IMP => N6-(1,2-Dicarboxyethyl)-AMP. GTP + IMP + L-Aspartate <=> GDP + Orthophosphate + N6-(1,2-Dicarboxyethyl)-AMP (R01135, EC 6.3.4.4). Catalysed by adenylosuccinate synthase: MyAD_04500.
2) N6-(1,2-Dicarboxyethyl)-AMP => AMP. N6-(1,2-Dicarboxyethyl)-AMP <=> Fumarate + AMP (R01083, EC 4.3.2.2). Catalysed by adenylosuccinate lyase: MyAD_23330.
3) AMP <=> ADP. ATP + AMP <=> 2 ADP (R00127, EC 2.7.4.3). Catalysed by adenylate kinase: MyAD_06805.
4) ADP <=> ATP. ATP + NDP <=> ADP + Nucleoside triphosphate (R00331, EC 2.7.4.6). Catalysed by nucleoside-diphosphate kinase: MyAD_18805.

Reaction sequence 7
1) GMP => Guanosine. GMP + H2O <=> Guanosine + Orthophosphate (R01227, EC 3.1.3.5). Catalysed by 5'-nucleotidase: MyAD_14610.
2) Guanosine <=> Guanine. Guanosine + Orthophosphate <=> Guanine + alpha-D-Ribose 1-phosphate (R02147, EC 2.4.2.1). Catalysed by purine-nucleoside phosphorylase: MyAD_07885; purine-nucleoside/S-methyl-5'-thioadenosine phosphorylase / adenosine deaminase: MyAD_17415; purine/pyrimidine-nucleoside phosphorylase: MyAD_05910.
3) Guanine => Xanthine. Guanine + H2O <=> Xanthine + Ammonia (R01676, EC 3.5.4.3). Catalysed by guanine deaminase: MyAD_24120.
4) Xanthine => Urate. Reaction R02103 (MyAD_10130, MyAD_10140, MyAD_10135), as in step 7 of reaction sequence 5.

Further reactions
* Adenine <=> AMP. AMP + Diphosphate <=> Adenine + 5-Phospho-alpha-D-ribose 1-diphosphate (R00190, EC 2.4.2.7). Catalysed by adenine phosphoribosyltransferase: MyAD_12330.
* Hypoxanthine => IMP. IMP + Diphosphate <=> Hypoxanthine + 5-Phospho-alpha-D-ribose 1-diphosphate (R01132, EC 2.4.2.8). Catalysed by hypoxanthine phosphoribosyltransferase: MyAD_24590.
* GMP => IMP. IMP + Ammonia + NADP+ <=> GMP + NADPH + H+ (R01134, EC 1.7.1.7). Catalysed by GMP reductase: MyAD_15500.
* dGTP => Deoxyguanosine. dGTP + H2O <=> Deoxyguanosine + Triphosphate (R01856, EC 3.1.5.1). Catalysed by dGTPase: MyAD_18300.
* dGMP => Deoxyguanosine. dGMP + H2O <=> Deoxyguanosine + Orthophosphate (R01968, EC 3.1.3.5). Catalysed by 5'-nucleotidase: MyAD_14610.
* Deoxyguanosine <=> Guanine. Deoxyguanosine + Orthophosphate <=> Guanine + 2-Deoxy-D-ribose 1-phosphate (R01969, EC 2.4.2.1). Catalysed by purine-nucleoside phosphorylase: MyAD_07885.
* Guanine => GMP. GMP + Diphosphate <=> Guanine + 5-Phospho-alpha-D-ribose 1-diphosphate (R01229, EC 2.4.2.8). Catalysed by hypoxanthine phosphoribosyltransferase: MyAD_24590.
* dGMP <=> dGDP. ATP + dGMP <=> ADP + dGDP (R02090, EC 2.7.4.8). Catalysed by guanylate kinase: MyAD_12730.
* Cytosine => Uracil. Cytosine + H2O <=> Uracil + Ammonia (R00974, EC 3.5.4.1). Catalysed by cytosine/creatinine deaminase: MyAD_19165.
* Uracil => UMP. UMP + Diphosphate <=> Uracil + 5-Phospho-alpha-D-ribose 1-diphosphate (R00966, EC 2.4.2.9). Catalysed by uracil phosphoribosyltransferase: MyAD_07400, MyAD_07855; pyrimidine operon attenuation protein / uracil phosphoribosyltransferase: MyAD_12690.
* UMP => Uridine. UMP + H2O <=> Uridine + Orthophosphate (R00963, EC 3.1.3.5). Catalysed by 5'-nucleotidase: MyAD_14610.
* Uridine <=> Uracil. Uridine + Orthophosphate <=> Uracil + alpha-D-Ribose 1-phosphate (R01876, EC 2.4.2.2). Catalysed by purine/pyrimidine-nucleoside phosphorylase: MyAD_05910.
* CMP => Cytidine. CMP + H2O <=> Cytidine + Orthophosphate (R00511, EC 3.1.3.5). Catalysed by 5'-nucleotidase: MyAD_14610.
* CMP <=> CDP. ATP + CMP <=> ADP + CDP (R00512, EC 2.7.4.25). Catalysed by CMP/dCMP kinase: MyAD_16710.
* Cytidine => Uridine. Cytidine + H2O <=> Uridine + Ammonia (R01878, EC 3.5.4.5). Catalysed by cytidine deaminase: MyAD_07825.
* Cytidine <=> Cytosine. Cytidine + Orthophosphate <=> Cytosine + alpha-D-Ribose 1-phosphate (R02296, EC 2.4.2.2). Catalysed by purine/pyrimidine-nucleoside phosphorylase: MyAD_05910.
* dUMP => dUDP. ATP + dUMP <=> ADP + dUDP (R02098, EC 2.7.4.9). Catalysed by dTMP kinase: MyAD_08355.
* dUMP => Deoxyuridine. dUMP + H2O <=> Deoxyuridine + Orthophosphate (R02102, EC 3.1.3.5). Catalysed by 5'-nucleotidase: MyAD_14610.
* dCMP => Deoxycytidine. dCMP + H2O <=> Deoxycytidine + Orthophosphate (R01664, EC 3.1.3.5). Catalysed by 5'-nucleotidase: MyAD_14610.
* dCMP <=> dCDP. ATP + dCMP <=> ADP + dCDP (R01665, EC 2.7.4.25). Catalysed by CMP/dCMP kinase: MyAD_16710.
* Deoxycytidine => Deoxyuridine. Deoxycytidine + H2O <=> Deoxyuridine + Ammonia (R02485, EC 3.5.4.5). Catalysed by cytidine deaminase: MyAD_07825.
* dCTP => dUTP. dCTP + H2O <=> dUTP + Ammonia (R02325, EC 3.5.4.13). Catalysed by dCTP deaminase: MyAD_04190.
* dTMP => Thymidine. dTMP + H2O <=> Thymidine + Orthophosphate (R01569, EC 3.1.3.5). Catalysed by 5'-nucleotidase: MyAD_14610.
* Thymidine <=> Thymine. Thymidine + Orthophosphate <=> Thymine + 2-Deoxy-D-ribose 1-phosphate (R01570, EC 2.4.2.2, 2.4.2.4). Catalysed by thymidine phosphorylase: MyAD_07830; purine/pyrimidine-nucleoside phosphorylase: MyAD_05910.
* dTTP => dTMP. dTTP + H2O <=> dTMP + Diphosphate (R11323, EC 3.6.1.9, 3.6.1.-). Catalysed by nucleoside triphosphate diphosphatase: MyAD_21655; nucleoside triphosphate pyrophosphatase: MyAD_08110.
* Inosine => Hypoxanthine. Inosine + H2O <=> Hypoxanthine + D-Ribose (R01770, EC 3.2.2.1). Catalysed by purine nucleosidase: MyAD_07450.
* Adenosine <=> AMP. ATP + Adenosine <=> ADP + AMP (R00185, EC 2.7.1.20). Catalysed by adenosine kinase: MyAD_17640.
* Adenosine => Adenine. Adenosine + H2O <=> Adenine + D-Ribose (R01245, EC 3.2.2.1). Catalysed by purine nucleosidase: MyAD_07450.
* Adenosine <=> Adenine. Adenosine + Orthophosphate <=> Adenine + alpha-D-Ribose 1-phosphate (R01561, EC 2.4.2.1). Catalysed by purine-nucleoside phosphorylase: MyAD_07885; purine-nucleoside/S-methyl-5'-thioadenosine phosphorylase / adenosine deaminase: MyAD_17415; purine/pyrimidine-nucleoside phosphorylase: MyAD_05910.
* Xanthine => Xanthosine 5'-phosphate. Xanthosine 5'-phosphate + Diphosphate <=> Xanthine + 5-Phospho-alpha-D-ribose 1-diphosphate (R02142, EC 2.4.2.8). Catalysed by hypoxanthine phosphoribosyltransferase: MyAD_24590.
* Xanthosine 5'-phosphate => Xanthosine. Xanthosine 5'-phosphate + H2O <=> Xanthosine + Orthophosphate (R02719, EC 3.1.3.5). Catalysed by 5'-nucleotidase: MyAD_14610.
* Xanthosine => Xanthine. Xanthosine + H2O <=> Xanthine + D-Ribose (R02143, EC 3.2.2.1). Catalysed by purine nucleosidase: MyAD_07450.
* Xanthosine <=> Xanthine. Xanthosine + Orthophosphate <=> Xanthine + alpha-D-Ribose 1-phosphate (R02297, EC 2.4.2.1). Catalysed by purine-nucleoside phosphorylase: MyAD_07885; purine/pyrimidine-nucleoside phosphorylase: MyAD_05910.
* ATP => AMP. ATP + H2O <=> AMP + Diphosphate (R00087, EC 3.6.1.9). Catalysed by nucleoside triphosphate diphosphatase: MyAD_21655.
* GTP => GMP. GTP + H2O <=> GMP + Diphosphate (R00426, EC 3.6.1.9). Catalysed by nucleoside triphosphate diphosphatase: MyAD_21655.
* UTP => UMP. UTP + H2O <=> UMP + Diphosphate (R00662, EC 3.6.1.9, 3.6.1.-). Catalysed by nucleoside triphosphate diphosphatase: MyAD_21655; nucleoside triphosphate pyrophosphatase: MyAD_08110.
* CTP => CMP. CTP + H2O <=> CMP + Diphosphate (R00515, EC 3.6.1.9, 3.6.1.-). Catalysed by nucleoside triphosphate diphosphatase: MyAD_21655; nucleoside triphosphate pyrophosphatase: MyAD_08110.
* Guanosine => Guanine. Guanosine + H2O <=> Guanine + D-Ribose (R01677, EC 3.2.2.1). Catalysed by purine nucleosidase: MyAD_07450.
* XTP => Xanthosine 5'-phosphate. XTP + H2O <=> Xanthosine 5'-phosphate + Diphosphate (R02720, EC 3.6.1.66). Catalysed by XTP/dITP diphosphohydrolase: MyAD_19620.
* dIDP <=> dITP. ATP + dIDP <=> ADP + dITP (R03530, EC 2.7.4.6). Catalysed by nucleoside-diphosphate kinase: MyAD_18805.
* dITP => 2'-Deoxyinosine 5'-phosphate. dITP + H2O <=> 2'-Deoxyinosine 5'-phosphate + Diphosphate (R03531, EC 3.6.1.66). Catalysed by XTP/dITP diphosphohydrolase: MyAD_19620.
* 2'-Deoxyinosine 5'-phosphate => Deoxyinosine. 2'-Deoxyinosine 5'-phosphate + H2O <=> Deoxyinosine + Orthophosphate (R12958, EC 3.1.3.5). Catalysed by 5'-nucleotidase: MyAD_14610.
* Deoxyinosine <=> Hypoxanthine. Deoxyinosine + Orthophosphate <=> Hypoxanthine + 2-Deoxy-D-ribose 1-phosphate (R02748, EC 2.4.2.1). Catalysed by purine-nucleoside phosphorylase: MyAD_07885.
* IDP <=> ITP. ATP + IDP <=> ADP + ITP (R00722, EC 2.7.4.6). Catalysed by nucleoside-diphosphate kinase: MyAD_18805.
* dAMP <=> dADP. ATP + dAMP <=> ADP + dADP (R01547, EC 2.7.4.3). Catalysed by adenylate kinase: MyAD_06805.
* dAMP => Deoxyadenosine. dAMP + H2O <=> Deoxyadenosine + Orthophosphate (R02088, EC 3.1.3.5). Catalysed by 5'-nucleotidase: MyAD_14610.
* Deoxyadenosine => Deoxyinosine. Deoxyadenosine + H2O <=> Deoxyinosine + Ammonia (R02556, EC 3.5.4.4). Catalysed by adenosine deaminase: MyAD_07835.
* Deoxyadenosine <=> Adenine. Deoxyadenosine + Orthophosphate <=> Adenine + 2-Deoxy-D-ribose 1-phosphate (R02557, EC 2.4.2.1). Catalysed by purine-nucleoside phosphorylase: MyAD_07885.

The pathway described above: Nucleotide metabolism - Mycolicibacterium neoaurum NRRL B-3805
KEGG pathway myn01232
Class: Pathway map

Modules complete in this genome
* Adenine ribonucleotide biosynthesis, IMP => ADP,ATP (M00049)
* Guanine ribonucleotide biosynthesis, IMP => GDP,GTP (M00050)
* Pyrimidine ribonucleotide biosynthesis, UMP => UDP/UTP,CDP/CTP (M00052)
* Deoxyribonucleotide biosynthesis, ADP/GDP/CDP/UDP => dATP/dGTP/dCTP/dUTP (M00053)
* Pyrimidine deoxyribonucleotide biosynthesis, UDP => dTTP (M00938)
* Guanine ribonucleotide degradation, GMP => Urate (M00959)
* Adenine ribonucleotide degradation, AMP => Urate (M00958)
